Cardiolipin Biosynthesis CL(20:4(5Z,8Z,11Z,14Z)/20:2(11Z,14Z)/20:2(11Z,14Z)/22:6(4Z,7Z,10Z,13Z,16Z,19Z)) (SMP0247087)

Organism: Homo sapiens
Category: Metabolite Pathway / Metabolic

Description
Cardiolipin (CL) is an important component of the inner mitochondrial membrane where it constitutes about 20% of the total lipid composition. It is essential for the optimal function of numerous enzymes that are involved in mitochondrial energy metabolism (Wikipedia). Cardiolipin biosynthesis occurs mainly in the mitochondria, but there also exists an alternative synthesis route for CDP-diacylglycerol that takes place in the endoplasmic reticulum. This second route may supplement this pathway. All membrane-localized enzymes are coloured dark green in the image. First, dihydroxyacetone phosphate (or glycerone phosphate) from glycolysis is used by the cytosolic enzyme glycerol-3-phosphate dehydrogenase [NAD(+)] to synthesize sn-glycerol 3-phosphate. Second, the mitochondrial outer membrane enzyme glycerol-3-phosphate acyltransferase esterifies an acyl-group to the sn-1 position of sn-glycerol 3-phosphate to form 1-acyl-sn-glycerol 3-phosphate (lysophosphatidic acid or LPA). Third, the enzyme 1-acyl-sn-glycerol-3-phosphate acyltransferase converts LPA into phosphatidic acid (PA or 1,2-diacyl-sn-glycerol 3-phosphate) by esterifying an acyl-group to the sn-2 position of the glycerol backbone. PA is then transferred to the inner mitochondrial membrane to continue cardiolipin synthesis. Fourth, magnesium-dependent phosphatidate cytidylyltransferase catalyzes the conversion of PA into CDP-diacylglycerol. Fifth, CDP-diacylglycerol--glycerol-3-phosphate 3-phosphatidyltransferase synthesizes phosphatidylglycerophosphate (PGP). Sixth, phosphatidylglycerophosphatase and protein-tyrosine phosphatase dephosphorylates PGP to form phosphatidylglycerol (PG). Last, cardiolipin synthase catalyzes the synthesis of cardiolipin by transferring a phosphatidyl group from a second CDP-diacylglycerol to PG. It requires a divalent metal cation cofactor.

Proteins
Glycerol-3-phosphate dehydrogenase [NAD(+)], cytoplasmic (GPD1, P21695); 1-Acyl-sn-glycerol-3-phosphate acyltransferase epsilon (AGPAT5, Q9NUQ2); Phosphatidate cytidylyltransferase 2 (CDS2, O95674); CDP-diacylglycerol--glycerol-3-phosphate 3-phosphatidyltransferase, mitochondrial (PGS1, Q32NB8); Phosphatidylglycerophosphatase and protein-tyrosine phosphatase 1 (PTPMT1, Q8WUK0); Cardiolipin synthase (CRLS1, Q9UJA2); Glycerol-3-phosphate acyltransferase

Genes in the diagram
GPAM

Metabolites
Arachidonyl-CoA; CDP-DG(20:4(5Z,8Z,11Z,14Z)/20:2(11Z,14Z)); Coenzyme A; Cytidine monophosphate; Cytidine triphosphate; Dihydroxyacetone phosphate; Eicosadienoyl-CoA; Glycerol 3-phosphate; Hydrogen Ion; LysoPA(20:4(5Z,8Z,11Z,14Z)/0:0); NAD; NADH; PA(20:4(5Z,8Z,11Z,14Z)/20:2(11Z,14Z)); PG(16:0/16:0); PGP(20:4(5Z,8Z,11Z,14Z)/20:2(11Z,14Z)); Phosphate; Pyrophosphate; Water

Reactions among these elements
1. Dihydroxyacetone phosphate + NADH => Glycerol 3-phosphate + NAD; catalyst: Glycerol-3-phosphate dehydrogenase [NAD(+)], cytoplasmic (GPD1)
2. Arachidonyl-CoA + Glycerol 3-phosphate => Coenzyme A + LysoPA(20:4(5Z,8Z,11Z,14Z)/0:0); catalyst: Glycerol-3-phosphate acyltransferase (GPAM)
3. LysoPA(20:4(5Z,8Z,11Z,14Z)/0:0) + Eicosadienoyl-CoA => PA(20:4(5Z,8Z,11Z,14Z)/20:2(11Z,14Z)) + Coenzyme A; catalyst: 1-Acyl-sn-glycerol-3-phosphate acyltransferase epsilon (AGPAT5)
4. Cytidine triphosphate + PA(20:4(5Z,8Z,11Z,14Z)/20:2(11Z,14Z)) => Pyrophosphate + CDP-DG(20:4(5Z,8Z,11Z,14Z)/20:2(11Z,14Z)); catalyst: Phosphatidate cytidylyltransferase 2 (CDS2)
5. CDP-DG(20:4(5Z,8Z,11Z,14Z)/20:2(11Z,14Z)) + Glycerol 3-phosphate => PGP(20:4(5Z,8Z,11Z,14Z)/20:2(11Z,14Z)) + Cytidine monophosphate; catalyst: CDP-diacylglycerol--glycerol-3-phosphate 3-phosphatidyltransferase, mitochondrial (PGS1)

References
PMID 16678169, PMID 21173190, PMID 22409430, PMID 18238778, PMID 24549054, PMID 7772607, PMID 14702039, PMID 17974005